Fatty acid degradation in Scheffersomyces stipitis (strain ATCC 58785 / CBS 6054 / NBRC 10063 / NRRL Y-11545)
Subsystem of Path2Models BMID000000141041, a genome-scale metabolic model of Scheffersomyces stipitis (strain ATCC 58785 / CBS 6054 / NBRC 10063 / NRRL Y-11545). It holds 18 reactions and 21 genes.
The model assigns no subsystems; reactions are grouped by the KEGG pathway of their KEGG reaction, so a group may be only a fragment of its pathway. Arrows are two-way because the pipeline did not curate directions.

reaction | equation | compartment | EC | gene rule | PMID
MNXR54960_i: Butanoyl-CoA:oxygen 2-oxidoreductase | H(+) + crotonoyl-CoA(4-) + FADH2 <=> H(+) + butanoyl-CoA + FAD | intracellular | 1.3.3.6, 1.3.8.1, 1.3.8.7, 1.3.99.-, 1.3.99.2, 1.3.99.3 | ACD99 [PICST_33103] or POX1-3 [PICST_75424] | -
MNXR343_i: butanoyl-CoA:acetyl-CoA C-butanoyltransferase | CoA + 3-oxohexanoyl-CoA <=> acetyl-CoA(4-) + butanoyl-CoA | intracellular | 2.3.1.155, 2.3.1.16, 2.3.1.9 | ERG10 [PICST_31707] or POT1-2 [PICST_55180] or POT1 [PICST_79854] | -
MNXR344_i: Hexanoyl-CoA:acetyl-CoA C-acyltransferase | CoA + 3-oxooctanoyl-CoA <=> acetyl-CoA(4-) + hexanoyl-CoA | intracellular | 2.3.1.155, 2.3.1.16, 2.3.1.9 | POT1-2 [PICST_55180] or POT1 [PICST_79854] | -
MNXR345_i: Octanoyl-CoA:acetyl-CoA C-acyltransferase | CoA + 3-oxodecanoyl-CoA <=> acetyl-CoA(4-) + octanoyl-CoA(4-) | intracellular | 2.3.1.155, 2.3.1.16, 2.3.1.9 | POT1-2 [PICST_55180] or POT1 [PICST_79854] | -
MNXR346_i: Decanoyl-CoA:acetyl-CoA C-acyltransferase | CoA + 3-oxolauroyl-CoA <=> acetyl-CoA(4-) + decanoyl-CoA | intracellular | 2.3.1.155, 2.3.1.16, 2.3.1.9 | POT1-2 [PICST_55180] or POT1 [PICST_79854] | -
MNXR347_i: Lauroyl-CoA:acetyl-CoA C-acyltransferase | CoA + 3-oxotetradecanoyl-CoA <=> acetyl-CoA(4-) + lauroyl-CoA(4-) | intracellular | 2.3.1.155, 2.3.1.16, 2.3.1.9 | POT1-2 [PICST_55180] or POT1 [PICST_79854] | -
MNXR348_i: myristoyl-CoA:acetylCoA C-myristoyltransferase | CoA + 3-oxopalmitoyl-CoA(4-) <=> acetyl-CoA(4-) + myristoyl-CoA(4-) | intracellular | 2.3.1.155, 2.3.1.16, 2.3.1.9 | POT1-2 [PICST_55180] or POT1 [PICST_79854] | -
MNXR341_i: Acetyl-CoA:acetyl-CoA C-acetyltransferase | CoA + acetoacetyl-CoA(4-) <=> 2 acetyl-CoA(4-) | intracellular | 2.3.1.16, 2.3.1.9 | ERG10 [PICST_31707] | -
MNXR54965_i: Tetradecanoyl-CoA:(acceptor) 2,3-oxidoreductase | H(+) + myristoyl-CoA(4-) + FAD <=> H(+) + FADH2 + trans-tetradec-2-enoyl-CoA | intracellular | 1.3.3.6, 1.3.8.7, 1.3.8.8, 1.3.8.9, 1.3.99.-, 1.3.99.13, 1.3.99.3 | ACD99 [PICST_33103] or POX1-3 [PICST_75424] or ETR1 [PICST_34892] | -
MNXR54964_i: Lauroyl-CoA:(acceptor) 2,3-oxidoreductase | H(+) + lauroyl-CoA(4-) + FAD <=> H(+) + FADH2 + trans-dodec-2-enoyl-CoA(4-) | intracellular | 1.3.3.6, 1.3.8.7, 1.3.8.8, 1.3.99.-, 1.3.99.13, 1.3.99.3 | ACD99 [PICST_33103] or POX1-3 [PICST_75424] or ETR1 [PICST_34892] | -
MNXR54963_i: Decanoyl-CoA:(acceptor) 2,3-oxidoreductase | H(+) + FADH2 + trans-dec-2-enoyl-CoA <=> H(+) + decanoyl-CoA + FAD | intracellular | 1.3.3.6, 1.3.8.7, 1.3.8.8, 1.3.99.-, 1.3.99.13, 1.3.99.3 | ACD99 [PICST_33103] or POX1-3 [PICST_75424] or ETR1 [PICST_34892] | -
MNXR54962_i: Octanoyl-CoA:oxygen 2-oxidoreductase | H(+) + octanoyl-CoA(4-) + FAD <=> H(+) + FADH2 + trans-oct-2-enoyl-CoA | intracellular | 1.3.3.6, 1.3.8.7, 1.3.8.8, 1.3.99.-, 1.3.99.13, 1.3.99.3 | ACD99 [PICST_33103] or POX1-3 [PICST_75424] or ETR1 [PICST_34892] | -
MNXR54961_i: Hexanoyl-CoA:(acceptor) 2,3-oxidoreductase | H(+) + FADH2 + trans-hex-2-enoyl-CoA <=> H(+) + hexanoyl-CoA + FAD | intracellular | 1.3.3.6, 1.3.8.1, 1.3.8.7, 1.3.8.8, 1.3.99.-, 1.3.99.13, 1.3.99.2, 1.3.99.3 | ACD99 [PICST_33103] or POX1-3 [PICST_75424] or ETR1 [PICST_34892] | -
MNXR59605_i: Fatty acid,reduced-flaboprotein:oxygen oxidoreductase (RH-hydroxylating or -epoxidizing) | 2-hydroxy fatty acid + H2O + an oxidized flavoprotein <=> a reduced flavoprotein + dioxygen + fatty acid anion | intracellular | 1.14.14.1 | ALK2 [PICST_35590] or CYP559 [PICST_63000] | -
MNXR5569_i: Aldehyde:NAD+ oxidoreductase | H2O + aldehyde + NAD(+) <=> 2 H(+) + NADH(2-) + fatty acid anion | intracellular | 1.2.1.3, 1.2.1.5 | ALD7 [PICST_28221] or ALD5 [PICST_29563] | -
MNXR5765_i: primary_alcohol:NAD+ oxidoreductase | H(+) + NADH(2-) + aldehyde <=> NAD(+) + a primary alcohol | intracellular | 1.1.1.1, 1.1.1.71 | ADH2 [PICST_27980] or FDH3 [PICST_29252] or SAD1 [PICST_59150] or PICST_67803 or ADH1 [PICST_68558] | -
MNXR54966_i: Palmitoyl-CoA:oxygen 2-oxidoreductase | H(+) + palmitoyl-CoA + FAD <=> H(+) + FADH2 + (E)-hexadec-2-enoyl-CoA | intracellular | 1.3.3.6, 1.3.8.7, 1.3.8.8, 1.3.8.9, 1.3.99.-, 1.3.99.13, 1.3.99.3 | ACD99 [PICST_33103] or POX1-3 [PICST_75424] or ETR1 [PICST_34892] | -
MNXR2003_i: Palmitate:CoA ligase (AMP-forming) | diphosphate(3-) + AMP + palmitoyl-CoA <=> palmitate + CoA + ATP | intracellular | 6.2.1.12, 6.2.1.3 | FAA2-3 [PICST_35069] or FAA2 [PICST_55002] or FAA2-1 [PICST_58181] or FAA4 [PICST_65071] or FAA21 [PICST_89450] or PICST_83712 | -